A KEGG organism pathway
Organism: Bacillus thuringiensis HD-771 (Prokaryotes > Bacteria > Bacilli > Bacillus)
Projected from a reference pathway through KEGG orthologs, so not all of it need apply to this organism.

Reactions
3-Oxo-OPC8-CoA => OPC6-CoA. OPC6-CoA + Acetyl-CoA <=> CoA + 3-Oxo-OPC8-CoA (R07891, EC 2.3.1.16). Catalysed by acetyl-CoA acyltransferase: BTG_23575.
3-Oxo-OPC6-CoA => OPC4-CoA. OPC4-CoA + Acetyl-CoA <=> CoA + 3-Oxo-OPC6-CoA (R07895, EC 2.3.1.16). Catalysed by acetyl-CoA acyltransferase: BTG_23575.
3-Oxo-OPC4-CoA => (+)-7-Isojasmonic acid CoA. (+)-7-Isojasmonic acid CoA + Acetyl-CoA <=> CoA + 3-Oxo-OPC4-CoA (R07899, EC 2.3.1.16). Catalysed by acetyl-CoA acyltransferase: BTG_23575.

Name of this pathway: alpha-Linolenic acid metabolism - Bacillus thuringiensis HD-771
KEGG pathway bti00592
Class: Metabolism > Lipid metabolism
